modelPP_PH20 (edkerk/pcSecYeastSpecies): Reactions with no subsystem (part 105 of 115)
Organism: Komagataella phaffii GS115
18090 reactions and 849 genes.

17154. r_PAS_chr2-2_0475_peptide_translation
   2482 H2O + 1241 ATP + 1241 GTP + 24 L-Tyrosyl-tRNA(Tyr) + 28 L-Alanyl-tRNA(Ala) + 41 L-Arginyl-tRNA(Arg) + 32 L-Asparaginyl-tRNA(Asn) + 3 L-Cysteinyl-tRNA(Cys) + 24 L-Glutaminyl-tRNA(Gln) + 26 Glycyl-tRNA(Gly) + 15 L-Histidyl-tRNA(His) + 43 L-Isoleucyl-tRNA(Ile) + 72 L-Leucyl-tRNA(Leu) + 25 L-Lysine-tRNA (Lys) + 13 L-Methionyl-tRNA (Met) + 22 L-Phenylalanyl-tRNA(Phe) + 31 L-Prolyl-tRNA(Pro) + 49 L-Seryl-tRNA(Ser) + 38 L-Threonyl-tRNA(Thr) + 3 L-Tryptophanyl-tRNA(Trp) + 47 L-Valyl-tRNA(Val) + 36 L-Aspartyl-tRNA(Asp) + 48 L-Glutamyl-tRNA(Glu) -> 2482 H+ + 2482 Phosphate + 1241 ADP + 1241 GDP + 24 tRNA(Tyr) + 28 tRNA(Ala) + 41 tRNA(Arg) + 32 tRNA(Asn) + 3 tRNA(Cys) + 24 tRNA(Gln) + 26 tRNA(Gly) + 15 tRNA(His) + 43 tRNA(Ile) + 72 tRNA(Leu) + 25 tRNA(Lys) + 13 tRNA(Met) + 22 tRNA(Phe) + 31 tRNA(Pro) + 49 tRNA(Ser) + 38 tRNA(Thr) + 3 tRNA(Trp) + 47 tRNA(Val) + 36 tRNA(Asp) + 48 tRNA (Glu) + PAS_chr2-2_0475_peptide  (cytoplasm)

17155. r_PAS_chr3_0122_peptide_translation
   654 H2O + 327 ATP + 327 GTP + 5 L-Tyrosyl-tRNA(Tyr) + 11 L-Alanyl-tRNA(Ala) + 3 L-Arginyl-tRNA(Arg) + 8 L-Asparaginyl-tRNA(Asn) + 3 L-Cysteinyl-tRNA(Cys) + 12 L-Glutaminyl-tRNA(Gln) + 8 Glycyl-tRNA(Gly) + 2 L-Histidyl-tRNA(His) + 13 L-Isoleucyl-tRNA(Ile) + 20 L-Leucyl-tRNA(Leu) + 8 L-Lysine-tRNA (Lys) + 3 L-Methionyl-tRNA (Met) + 10 L-Phenylalanyl-tRNA(Phe) + 4 L-Prolyl-tRNA(Pro) + 7 L-Seryl-tRNA(Ser) + 9 L-Threonyl-tRNA(Thr) + 2 L-Tryptophanyl-tRNA(Trp) + 15 L-Valyl-tRNA(Val) + 10 L-Aspartyl-tRNA(Asp) + 10 L-Glutamyl-tRNA(Glu) -> 654 H+ + 654 Phosphate + 327 ADP + 327 GDP + 5 tRNA(Tyr) + 11 tRNA(Ala) + 3 tRNA(Arg) + 8 tRNA(Asn) + 3 tRNA(Cys) + 12 tRNA(Gln) + 8 tRNA(Gly) + 2 tRNA(His) + 13 tRNA(Ile) + 20 tRNA(Leu) + 8 tRNA(Lys) + 3 tRNA(Met) + 10 tRNA(Phe) + 4 tRNA(Pro) + 7 tRNA(Ser) + 9 tRNA(Thr) + 2 tRNA(Trp) + 15 tRNA(Val) + 10 tRNA(Asp) + 10 tRNA (Glu) + PAS_chr3_0122_peptide  (cytoplasm)

17156. r_PAS_chr3_0143_peptide_translation
   822 H2O + 411 ATP + 411 GTP + 5 L-Tyrosyl-tRNA(Tyr) + 12 L-Alanyl-tRNA(Ala) + 11 L-Arginyl-tRNA(Arg) + 12 L-Asparaginyl-tRNA(Asn) + 4 L-Cysteinyl-tRNA(Cys) + 12 L-Glutaminyl-tRNA(Gln) + 15 Glycyl-tRNA(Gly) + 2 L-Histidyl-tRNA(His) + 11 L-Isoleucyl-tRNA(Ile) + 17 L-Leucyl-tRNA(Leu) + 13 L-Lysine-tRNA (Lys) + 5 L-Methionyl-tRNA (Met) + 10 L-Phenylalanyl-tRNA(Phe) + 3 L-Prolyl-tRNA(Pro) + 17 L-Seryl-tRNA(Ser) + 14 L-Threonyl-tRNA(Thr) + 2 L-Tryptophanyl-tRNA(Trp) + 13 L-Valyl-tRNA(Val) + 14 L-Aspartyl-tRNA(Asp) + 13 L-Glutamyl-tRNA(Glu) -> 822 H+ + 822 Phosphate + 411 ADP + 411 GDP + 5 tRNA(Tyr) + 12 tRNA(Ala) + 11 tRNA(Arg) + 12 tRNA(Asn) + 4 tRNA(Cys) + 12 tRNA(Gln) + 15 tRNA(Gly) + 2 tRNA(His) + 11 tRNA(Ile) + 17 tRNA(Leu) + 13 tRNA(Lys) + 5 tRNA(Met) + 10 tRNA(Phe) + 3 tRNA(Pro) + 17 tRNA(Ser) + 14 tRNA(Thr) + 2 tRNA(Trp) + 13 tRNA(Val) + 14 tRNA(Asp) + 13 tRNA (Glu) + PAS_chr3_0143_peptide  (cytoplasm)

17157. r_PAS_chr3_0197_peptide_translation
   1258 H2O + 629 ATP + 629 GTP + 6 L-Tyrosyl-tRNA(Tyr) + 22 L-Alanyl-tRNA(Ala) + 12 L-Arginyl-tRNA(Arg) + 18 L-Asparaginyl-tRNA(Asn) + 12 L-Glutaminyl-tRNA(Gln) + 24 Glycyl-tRNA(Gly) + 3 L-Histidyl-tRNA(His) + 18 L-Isoleucyl-tRNA(Ile) + 41 L-Leucyl-tRNA(Leu) + 21 L-Lysine-tRNA (Lys) + 6 L-Methionyl-tRNA (Met) + 20 L-Phenylalanyl-tRNA(Phe) + 13 L-Prolyl-tRNA(Pro) + 27 L-Seryl-tRNA(Ser) + 19 L-Threonyl-tRNA(Thr) + 14 L-Valyl-tRNA(Val) + 15 L-Aspartyl-tRNA(Asp) + 23 L-Glutamyl-tRNA(Glu) -> 1258 H+ + 1258 Phosphate + 629 ADP + 629 GDP + 6 tRNA(Tyr) + 22 tRNA(Ala) + 12 tRNA(Arg) + 18 tRNA(Asn) + 12 tRNA(Gln) + 24 tRNA(Gly) + 3 tRNA(His) + 18 tRNA(Ile) + 41 tRNA(Leu) + 21 tRNA(Lys) + 6 tRNA(Met) + 20 tRNA(Phe) + 13 tRNA(Pro) + 27 tRNA(Ser) + 19 tRNA(Thr) + 14 tRNA(Val) + 15 tRNA(Asp) + 23 tRNA (Glu) + PAS_chr3_0197_peptide  (cytoplasm)

17158. r_PAS_chr3_0280_peptide_translation
   1342 H2O + 671 ATP + 671 GTP + 18 L-Tyrosyl-tRNA(Tyr) + 18 L-Alanyl-tRNA(Ala) + 12 L-Arginyl-tRNA(Arg) + 27 L-Asparaginyl-tRNA(Asn) + L-Cysteinyl-tRNA(Cys) + 14 L-Glutaminyl-tRNA(Gln) + 16 Glycyl-tRNA(Gly) + 6 L-Histidyl-tRNA(His) + 25 L-Isoleucyl-tRNA(Ile) + 44 L-Leucyl-tRNA(Leu) + 23 L-Lysine-tRNA (Lys) + 4 L-Methionyl-tRNA (Met) + 14 L-Phenylalanyl-tRNA(Phe) + 8 L-Prolyl-tRNA(Pro) + 31 L-Seryl-tRNA(Ser) + 16 L-Threonyl-tRNA(Thr) + 13 L-Valyl-tRNA(Val) + 25 L-Aspartyl-tRNA(Asp) + 20 L-Glutamyl-tRNA(Glu) -> 1342 H+ + 1342 Phosphate + 671 ADP + 671 GDP + 18 tRNA(Tyr) + 18 tRNA(Ala) + 12 tRNA(Arg) + 27 tRNA(Asn) + tRNA(Cys) + 14 tRNA(Gln) + 16 tRNA(Gly) + 6 tRNA(His) + 25 tRNA(Ile) + 44 tRNA(Leu) + 23 tRNA(Lys) + 4 tRNA(Met) + 14 tRNA(Phe) + 8 tRNA(Pro) + 31 tRNA(Ser) + 16 tRNA(Thr) + 13 tRNA(Val) + 25 tRNA(Asp) + 20 tRNA (Glu) + PAS_chr3_0280_peptide  (cytoplasm)

17159. r_PAS_chr3_0338_peptide_translation
   826 H2O + 413 ATP + 413 GTP + 8 L-Tyrosyl-tRNA(Tyr) + 12 L-Alanyl-tRNA(Ala) + 6 L-Arginyl-tRNA(Arg) + 15 L-Asparaginyl-tRNA(Asn) + 6 L-Cysteinyl-tRNA(Cys) + 13 L-Glutaminyl-tRNA(Gln) + 7 Glycyl-tRNA(Gly) + 5 L-Histidyl-tRNA(His) + 12 L-Isoleucyl-tRNA(Ile) + 22 L-Leucyl-tRNA(Leu) + 12 L-Lysine-tRNA (Lys) + 4 L-Methionyl-tRNA (Met) + 10 L-Phenylalanyl-tRNA(Phe) + 14 L-Prolyl-tRNA(Pro) + 14 L-Seryl-tRNA(Ser) + 12 L-Threonyl-tRNA(Thr) + 2 L-Tryptophanyl-tRNA(Trp) + 7 L-Valyl-tRNA(Val) + 10 L-Aspartyl-tRNA(Asp) + 15 L-Glutamyl-tRNA(Glu) -> 826 H+ + 826 Phosphate + 413 ADP + 413 GDP + 8 tRNA(Tyr) + 12 tRNA(Ala) + 6 tRNA(Arg) + 15 tRNA(Asn) + 6 tRNA(Cys) + 13 tRNA(Gln) + 7 tRNA(Gly) + 5 tRNA(His) + 12 tRNA(Ile) + 22 tRNA(Leu) + 12 tRNA(Lys) + 4 tRNA(Met) + 10 tRNA(Phe) + 14 tRNA(Pro) + 14 tRNA(Ser) + 12 tRNA(Thr) + 2 tRNA(Trp) + 7 tRNA(Val) + 10 tRNA(Asp) + 15 tRNA (Glu) + PAS_chr3_0338_peptide  (cytoplasm)

17160. r_PAS_chr3_0343_peptide_translation
   1478 H2O + 739 ATP + 739 GTP + 18 L-Tyrosyl-tRNA(Tyr) + 10 L-Alanyl-tRNA(Ala) + 14 L-Arginyl-tRNA(Arg) + 31 L-Asparaginyl-tRNA(Asn) + 4 L-Cysteinyl-tRNA(Cys) + 17 L-Glutaminyl-tRNA(Gln) + 12 Glycyl-tRNA(Gly) + 6 L-Histidyl-tRNA(His) + 37 L-Isoleucyl-tRNA(Ile) + 42 L-Leucyl-tRNA(Leu) + 22 L-Lysine-tRNA (Lys) + 5 L-Methionyl-tRNA (Met) + 20 L-Phenylalanyl-tRNA(Phe) + 18 L-Prolyl-tRNA(Pro) + 24 L-Seryl-tRNA(Ser) + 23 L-Threonyl-tRNA(Thr) + 2 L-Tryptophanyl-tRNA(Trp) + 20 L-Valyl-tRNA(Val) + 24 L-Aspartyl-tRNA(Asp) + 20 L-Glutamyl-tRNA(Glu) -> 1478 H+ + 1478 Phosphate + 739 ADP + 739 GDP + 18 tRNA(Tyr) + 10 tRNA(Ala) + 14 tRNA(Arg) + 31 tRNA(Asn) + 4 tRNA(Cys) + 17 tRNA(Gln) + 12 tRNA(Gly) + 6 tRNA(His) + 37 tRNA(Ile) + 42 tRNA(Leu) + 22 tRNA(Lys) + 5 tRNA(Met) + 20 tRNA(Phe) + 18 tRNA(Pro) + 24 tRNA(Ser) + 23 tRNA(Thr) + 2 tRNA(Trp) + 20 tRNA(Val) + 24 tRNA(Asp) + 20 tRNA (Glu) + PAS_chr3_0343_peptide  (cytoplasm)

17161. r_PAS_chr3_0370_peptide_translation
   2642 H2O + 1321 ATP + 1321 GTP + 31 L-Tyrosyl-tRNA(Tyr) + 31 L-Alanyl-tRNA(Ala) + 29 L-Arginyl-tRNA(Arg) + 34 L-Asparaginyl-tRNA(Asn) + 6 L-Cysteinyl-tRNA(Cys) + 32 L-Glutaminyl-tRNA(Gln) + 33 Glycyl-tRNA(Gly) + 17 L-Histidyl-tRNA(His) + 45 L-Isoleucyl-tRNA(Ile) + 72 L-Leucyl-tRNA(Leu) + 45 L-Lysine-tRNA (Lys) + 9 L-Methionyl-tRNA (Met) + 44 L-Phenylalanyl-tRNA(Phe) + 39 L-Prolyl-tRNA(Pro) + 50 L-Seryl-tRNA(Ser) + 25 L-Threonyl-tRNA(Thr) + 6 L-Tryptophanyl-tRNA(Trp) + 30 L-Valyl-tRNA(Val) + 42 L-Aspartyl-tRNA(Asp) + 40 L-Glutamyl-tRNA(Glu) -> 2642 H+ + 2642 Phosphate + 1321 ADP + 1321 GDP + 31 tRNA(Tyr) + 31 tRNA(Ala) + 29 tRNA(Arg) + 34 tRNA(Asn) + 6 tRNA(Cys) + 32 tRNA(Gln) + 33 tRNA(Gly) + 17 tRNA(His) + 45 tRNA(Ile) + 72 tRNA(Leu) + 45 tRNA(Lys) + 9 tRNA(Met) + 44 tRNA(Phe) + 39 tRNA(Pro) + 50 tRNA(Ser) + 25 tRNA(Thr) + 6 tRNA(Trp) + 30 tRNA(Val) + 42 tRNA(Asp) + 40 tRNA (Glu) + PAS_chr3_0370_peptide  (cytoplasm)

17162. r_PAS_chr3_0475_peptide_translation
   1974 H2O + 987 ATP + 987 GTP + 18 L-Tyrosyl-tRNA(Tyr) + 11 L-Alanyl-tRNA(Ala) + 19 L-Arginyl-tRNA(Arg) + 29 L-Asparaginyl-tRNA(Asn) + L-Cysteinyl-tRNA(Cys) + 16 L-Glutaminyl-tRNA(Gln) + 15 Glycyl-tRNA(Gly) + 8 L-Histidyl-tRNA(His) + 48 L-Isoleucyl-tRNA(Ile) + 67 L-Leucyl-tRNA(Leu) + 24 L-Lysine-tRNA (Lys) + 11 L-Methionyl-tRNA (Met) + 23 L-Phenylalanyl-tRNA(Phe) + 26 L-Prolyl-tRNA(Pro) + 46 L-Seryl-tRNA(Ser) + 24 L-Threonyl-tRNA(Thr) + 3 L-Tryptophanyl-tRNA(Trp) + 31 L-Valyl-tRNA(Val) + 32 L-Aspartyl-tRNA(Asp) + 41 L-Glutamyl-tRNA(Glu) -> 1974 H+ + 1974 Phosphate + 987 ADP + 987 GDP + 18 tRNA(Tyr) + 11 tRNA(Ala) + 19 tRNA(Arg) + 29 tRNA(Asn) + tRNA(Cys) + 16 tRNA(Gln) + 15 tRNA(Gly) + 8 tRNA(His) + 48 tRNA(Ile) + 67 tRNA(Leu) + 24 tRNA(Lys) + 11 tRNA(Met) + 23 tRNA(Phe) + 26 tRNA(Pro) + 46 tRNA(Ser) + 24 tRNA(Thr) + 3 tRNA(Trp) + 31 tRNA(Val) + 32 tRNA(Asp) + 41 tRNA (Glu) + PAS_chr3_0475_peptide  (cytoplasm)

17163. r_PAS_chr3_0483_peptide_translation
   1882 H2O + 941 ATP + 941 GTP + 31 L-Tyrosyl-tRNA(Tyr) + 15 L-Alanyl-tRNA(Ala) + 21 L-Arginyl-tRNA(Arg) + 31 L-Asparaginyl-tRNA(Asn) + 4 L-Cysteinyl-tRNA(Cys) + 20 L-Glutaminyl-tRNA(Gln) + 33 Glycyl-tRNA(Gly) + 14 L-Histidyl-tRNA(His) + 30 L-Isoleucyl-tRNA(Ile) + 43 L-Leucyl-tRNA(Leu) + 21 L-Lysine-tRNA (Lys) + 12 L-Methionyl-tRNA (Met) + 25 L-Phenylalanyl-tRNA(Phe) + 18 L-Prolyl-tRNA(Pro) + 26 L-Seryl-tRNA(Ser) + 28 L-Threonyl-tRNA(Thr) + 15 L-Tryptophanyl-tRNA(Trp) + 23 L-Valyl-tRNA(Val) + 32 L-Aspartyl-tRNA(Asp) + 28 L-Glutamyl-tRNA(Glu) -> 1882 H+ + 1882 Phosphate + 941 ADP + 941 GDP + 31 tRNA(Tyr) + 15 tRNA(Ala) + 21 tRNA(Arg) + 31 tRNA(Asn) + 4 tRNA(Cys) + 20 tRNA(Gln) + 33 tRNA(Gly) + 14 tRNA(His) + 30 tRNA(Ile) + 43 tRNA(Leu) + 21 tRNA(Lys) + 12 tRNA(Met) + 25 tRNA(Phe) + 18 tRNA(Pro) + 26 tRNA(Ser) + 28 tRNA(Thr) + 15 tRNA(Trp) + 23 tRNA(Val) + 32 tRNA(Asp) + 28 tRNA (Glu) + PAS_chr3_0483_peptide  (cytoplasm)

17164. r_PAS_chr3_0509_peptide_translation
   610 H2O + 305 ATP + 305 GTP + 5 L-Alanyl-tRNA(Ala) + 3 L-Arginyl-tRNA(Arg) + 11 L-Asparaginyl-tRNA(Asn) + 6 L-Glutaminyl-tRNA(Gln) + 11 Glycyl-tRNA(Gly) + 4 L-Histidyl-tRNA(His) + 10 L-Isoleucyl-tRNA(Ile) + 9 L-Leucyl-tRNA(Leu) + 22 L-Lysine-tRNA (Lys) + 3 L-Methionyl-tRNA (Met) + 10 L-Phenylalanyl-tRNA(Phe) + 9 L-Prolyl-tRNA(Pro) + 14 L-Seryl-tRNA(Ser) + 13 L-Threonyl-tRNA(Thr) + 9 L-Valyl-tRNA(Val) + 7 L-Aspartyl-tRNA(Asp) + 6 L-Glutamyl-tRNA(Glu) -> 610 H+ + 610 Phosphate + 305 ADP + 305 GDP + 5 tRNA(Ala) + 3 tRNA(Arg) + 11 tRNA(Asn) + 6 tRNA(Gln) + 11 tRNA(Gly) + 4 tRNA(His) + 10 tRNA(Ile) + 9 tRNA(Leu) + 22 tRNA(Lys) + 3 tRNA(Met) + 10 tRNA(Phe) + 9 tRNA(Pro) + 14 tRNA(Ser) + 13 tRNA(Thr) + 9 tRNA(Val) + 7 tRNA(Asp) + 6 tRNA (Glu) + PAS_chr3_0509_peptide  (cytoplasm)

17165. r_PAS_chr3_0515_peptide_translation
   1854 H2O + 927 ATP + 927 GTP + 21 L-Tyrosyl-tRNA(Tyr) + 30 L-Alanyl-tRNA(Ala) + 26 L-Arginyl-tRNA(Arg) + 21 L-Asparaginyl-tRNA(Asn) + 17 L-Glutaminyl-tRNA(Gln) + 26 Glycyl-tRNA(Gly) + 18 L-Histidyl-tRNA(His) + 18 L-Isoleucyl-tRNA(Ile) + 36 L-Leucyl-tRNA(Leu) + 28 L-Lysine-tRNA (Lys) + 18 L-Methionyl-tRNA (Met) + 23 L-Phenylalanyl-tRNA(Phe) + 25 L-Prolyl-tRNA(Pro) + 27 L-Seryl-tRNA(Ser) + 15 L-Threonyl-tRNA(Thr) + 13 L-Tryptophanyl-tRNA(Trp) + 33 L-Valyl-tRNA(Val) + 38 L-Aspartyl-tRNA(Asp) + 30 L-Glutamyl-tRNA(Glu) -> 1854 H+ + 1854 Phosphate + 927 ADP + 927 GDP + 21 tRNA(Tyr) + 30 tRNA(Ala) + 26 tRNA(Arg) + 21 tRNA(Asn) + 17 tRNA(Gln) + 26 tRNA(Gly) + 18 tRNA(His) + 18 tRNA(Ile) + 36 tRNA(Leu) + 28 tRNA(Lys) + 18 tRNA(Met) + 23 tRNA(Phe) + 25 tRNA(Pro) + 27 tRNA(Ser) + 15 tRNA(Thr) + 13 tRNA(Trp) + 33 tRNA(Val) + 38 tRNA(Asp) + 30 tRNA (Glu) + PAS_chr3_0515_peptide  (cytoplasm)

17166. r_PAS_chr3_0534_peptide_translation
   1086 H2O + 543 ATP + 543 GTP + 9 L-Tyrosyl-tRNA(Tyr) + 13 L-Alanyl-tRNA(Ala) + 16 L-Arginyl-tRNA(Arg) + 7 L-Asparaginyl-tRNA(Asn) + 4 L-Cysteinyl-tRNA(Cys) + 20 L-Glutaminyl-tRNA(Gln) + 13 Glycyl-tRNA(Gly) + 4 L-Histidyl-tRNA(His) + 17 L-Isoleucyl-tRNA(Ile) + 21 L-Leucyl-tRNA(Leu) + 23 L-Lysine-tRNA (Lys) + 8 L-Methionyl-tRNA (Met) + 7 L-Phenylalanyl-tRNA(Phe) + 29 L-Prolyl-tRNA(Pro) + 10 L-Seryl-tRNA(Ser) + 11 L-Threonyl-tRNA(Thr) + 17 L-Valyl-tRNA(Val) + 14 L-Aspartyl-tRNA(Asp) + 28 L-Glutamyl-tRNA(Glu) -> 1086 H+ + 1086 Phosphate + 543 ADP + 543 GDP + 9 tRNA(Tyr) + 13 tRNA(Ala) + 16 tRNA(Arg) + 7 tRNA(Asn) + 4 tRNA(Cys) + 20 tRNA(Gln) + 13 tRNA(Gly) + 4 tRNA(His) + 17 tRNA(Ile) + 21 tRNA(Leu) + 23 tRNA(Lys) + 8 tRNA(Met) + 7 tRNA(Phe) + 29 tRNA(Pro) + 10 tRNA(Ser) + 11 tRNA(Thr) + 17 tRNA(Val) + 14 tRNA(Asp) + 28 tRNA (Glu) + PAS_chr3_0534_peptide  (cytoplasm)

17167. r_PAS_chr3_0538_peptide_translation
   4450 H2O + 2225 ATP + 2225 GTP + 37 L-Tyrosyl-tRNA(Tyr) + 69 L-Alanyl-tRNA(Ala) + 56 L-Arginyl-tRNA(Arg) + 50 L-Asparaginyl-tRNA(Asn) + 21 L-Cysteinyl-tRNA(Cys) + 36 L-Glutaminyl-tRNA(Gln) + 47 Glycyl-tRNA(Gly) + 27 L-Histidyl-tRNA(His) + 93 L-Isoleucyl-tRNA(Ile) + 144 L-Leucyl-tRNA(Leu) + 38 L-Lysine-tRNA (Lys) + 18 L-Methionyl-tRNA (Met) + 77 L-Phenylalanyl-tRNA(Phe) + 70 L-Prolyl-tRNA(Pro) + 70 L-Seryl-tRNA(Ser) + 56 L-Threonyl-tRNA(Thr) + 11 L-Tryptophanyl-tRNA(Trp) + 73 L-Valyl-tRNA(Val) + 53 L-Aspartyl-tRNA(Asp) + 66 L-Glutamyl-tRNA(Glu) -> 4450 H+ + 4450 Phosphate + 2225 ADP + 2225 GDP + 37 tRNA(Tyr) + 69 tRNA(Ala) + 56 tRNA(Arg) + 50 tRNA(Asn) + 21 tRNA(Cys) + 36 tRNA(Gln) + 47 tRNA(Gly) + 27 tRNA(His) + 93 tRNA(Ile) + 144 tRNA(Leu) + 38 tRNA(Lys) + 18 tRNA(Met) + 77 tRNA(Phe) + 70 tRNA(Pro) + 70 tRNA(Ser) + 56 tRNA(Thr) + 11 tRNA(Trp) + 73 tRNA(Val) + 53 tRNA(Asp) + 66 tRNA (Glu) + PAS_chr3_0538_peptide  (cytoplasm)

17168. r_PAS_chr3_0614_peptide_translation
   3846 H2O + 1923 ATP + 1923 GTP + 41 L-Tyrosyl-tRNA(Tyr) + 71 L-Alanyl-tRNA(Ala) + 46 L-Arginyl-tRNA(Arg) + 60 L-Asparaginyl-tRNA(Asn) + 11 L-Cysteinyl-tRNA(Cys) + 60 L-Glutaminyl-tRNA(Gln) + 65 Glycyl-tRNA(Gly) + 15 L-Histidyl-tRNA(His) + 50 L-Isoleucyl-tRNA(Ile) + 104 L-Leucyl-tRNA(Leu) + 34 L-Lysine-tRNA (Lys) + 14 L-Methionyl-tRNA (Met) + 38 L-Phenylalanyl-tRNA(Phe) + 73 L-Prolyl-tRNA(Pro) + 70 L-Seryl-tRNA(Ser) + 45 L-Threonyl-tRNA(Thr) + 3 L-Tryptophanyl-tRNA(Trp) + 59 L-Valyl-tRNA(Val) + 49 L-Aspartyl-tRNA(Asp) + 53 L-Glutamyl-tRNA(Glu) -> 3846 H+ + 3846 Phosphate + 1923 ADP + 1923 GDP + 41 tRNA(Tyr) + 71 tRNA(Ala) + 46 tRNA(Arg) + 60 tRNA(Asn) + 11 tRNA(Cys) + 60 tRNA(Gln) + 65 tRNA(Gly) + 15 tRNA(His) + 50 tRNA(Ile) + 104 tRNA(Leu) + 34 tRNA(Lys) + 14 tRNA(Met) + 38 tRNA(Phe) + 73 tRNA(Pro) + 70 tRNA(Ser) + 45 tRNA(Thr) + 3 tRNA(Trp) + 59 tRNA(Val) + 49 tRNA(Asp) + 53 tRNA (Glu) + PAS_chr3_0614_peptide  (cytoplasm)

17169. r_PAS_chr3_0685_peptide_translation
   846 H2O + 423 ATP + 423 GTP + 10 L-Tyrosyl-tRNA(Tyr) + 12 L-Alanyl-tRNA(Ala) + 9 L-Arginyl-tRNA(Arg) + 13 L-Asparaginyl-tRNA(Asn) + 4 L-Cysteinyl-tRNA(Cys) + 16 L-Glutaminyl-tRNA(Gln) + 14 Glycyl-tRNA(Gly) + L-Histidyl-tRNA(His) + 11 L-Isoleucyl-tRNA(Ile) + 14 L-Leucyl-tRNA(Leu) + 13 L-Lysine-tRNA (Lys) + 5 L-Methionyl-tRNA (Met) + 18 L-Phenylalanyl-tRNA(Phe) + 4 L-Prolyl-tRNA(Pro) + 15 L-Seryl-tRNA(Ser) + 10 L-Threonyl-tRNA(Thr) + L-Tryptophanyl-tRNA(Trp) + 18 L-Valyl-tRNA(Val) + 12 L-Aspartyl-tRNA(Asp) + 11 L-Glutamyl-tRNA(Glu) -> 846 H+ + 846 Phosphate + 423 ADP + 423 GDP + 10 tRNA(Tyr) + 12 tRNA(Ala) + 9 tRNA(Arg) + 13 tRNA(Asn) + 4 tRNA(Cys) + 16 tRNA(Gln) + 14 tRNA(Gly) + tRNA(His) + 11 tRNA(Ile) + 14 tRNA(Leu) + 13 tRNA(Lys) + 5 tRNA(Met) + 18 tRNA(Phe) + 4 tRNA(Pro) + 15 tRNA(Ser) + 10 tRNA(Thr) + tRNA(Trp) + 18 tRNA(Val) + 12 tRNA(Asp) + 11 tRNA (Glu) + PAS_chr3_0685_peptide  (cytoplasm)

17170. r_PAS_chr3_0690_peptide_translation
   1178 H2O + 589 ATP + 589 GTP + 14 L-Tyrosyl-tRNA(Tyr) + 17 L-Alanyl-tRNA(Ala) + 10 L-Arginyl-tRNA(Arg) + 10 L-Asparaginyl-tRNA(Asn) + L-Cysteinyl-tRNA(Cys) + 23 L-Glutaminyl-tRNA(Gln) + 15 Glycyl-tRNA(Gly) + 10 L-Histidyl-tRNA(His) + 20 L-Isoleucyl-tRNA(Ile) + 41 L-Leucyl-tRNA(Leu) + 10 L-Lysine-tRNA (Lys) + 2 L-Methionyl-tRNA (Met) + 11 L-Phenylalanyl-tRNA(Phe) + 5 L-Prolyl-tRNA(Pro) + 31 L-Seryl-tRNA(Ser) + 9 L-Threonyl-tRNA(Thr) + 2 L-Tryptophanyl-tRNA(Trp) + 20 L-Valyl-tRNA(Val) + 14 L-Aspartyl-tRNA(Asp) + 29 L-Glutamyl-tRNA(Glu) -> 1178 H+ + 1178 Phosphate + 589 ADP + 589 GDP + 14 tRNA(Tyr) + 17 tRNA(Ala) + 10 tRNA(Arg) + 10 tRNA(Asn) + tRNA(Cys) + 23 tRNA(Gln) + 15 tRNA(Gly) + 10 tRNA(His) + 20 tRNA(Ile) + 41 tRNA(Leu) + 10 tRNA(Lys) + 2 tRNA(Met) + 11 tRNA(Phe) + 5 tRNA(Pro) + 31 tRNA(Ser) + 9 tRNA(Thr) + 2 tRNA(Trp) + 20 tRNA(Val) + 14 tRNA(Asp) + 29 tRNA (Glu) + PAS_chr3_0690_peptide  (cytoplasm)

17171. r_PAS_chr3_0787_peptide_translation
   2322 H2O + 1161 ATP + 1161 GTP + 36 L-Tyrosyl-tRNA(Tyr) + 25 L-Alanyl-tRNA(Ala) + 34 L-Arginyl-tRNA(Arg) + 36 L-Asparaginyl-tRNA(Asn) + 8 L-Cysteinyl-tRNA(Cys) + 18 L-Glutaminyl-tRNA(Gln) + 35 Glycyl-tRNA(Gly) + 16 L-Histidyl-tRNA(His) + 37 L-Isoleucyl-tRNA(Ile) + 52 L-Leucyl-tRNA(Leu) + 34 L-Lysine-tRNA (Lys) + 11 L-Methionyl-tRNA (Met) + 38 L-Phenylalanyl-tRNA(Phe) + 31 L-Prolyl-tRNA(Pro) + 35 L-Seryl-tRNA(Ser) + 24 L-Threonyl-tRNA(Thr) + 9 L-Tryptophanyl-tRNA(Trp) + 28 L-Valyl-tRNA(Val) + 35 L-Aspartyl-tRNA(Asp) + 38 L-Glutamyl-tRNA(Glu) -> 2322 H+ + 2322 Phosphate + 1161 ADP + 1161 GDP + 36 tRNA(Tyr) + 25 tRNA(Ala) + 34 tRNA(Arg) + 36 tRNA(Asn) + 8 tRNA(Cys) + 18 tRNA(Gln) + 35 tRNA(Gly) + 16 tRNA(His) + 37 tRNA(Ile) + 52 tRNA(Leu) + 34 tRNA(Lys) + 11 tRNA(Met) + 38 tRNA(Phe) + 31 tRNA(Pro) + 35 tRNA(Ser) + 24 tRNA(Thr) + 9 tRNA(Trp) + 28 tRNA(Val) + 35 tRNA(Asp) + 38 tRNA (Glu) + PAS_chr3_0787_peptide  (cytoplasm)

17172. r_PAS_chr3_0856_peptide_translation
   4122 H2O + 2061 ATP + 2061 GTP + 31 L-Tyrosyl-tRNA(Tyr) + 67 L-Alanyl-tRNA(Ala) + 28 L-Arginyl-tRNA(Arg) + 55 L-Asparaginyl-tRNA(Asn) + 9 L-Cysteinyl-tRNA(Cys) + 49 L-Glutaminyl-tRNA(Gln) + 63 Glycyl-tRNA(Gly) + 19 L-Histidyl-tRNA(His) + 64 L-Isoleucyl-tRNA(Ile) + 106 L-Leucyl-tRNA(Leu) + 81 L-Lysine-tRNA (Lys) + 11 L-Methionyl-tRNA (Met) + 56 L-Phenylalanyl-tRNA(Phe) + 53 L-Prolyl-tRNA(Pro) + 71 L-Seryl-tRNA(Ser) + 49 L-Threonyl-tRNA(Thr) + 8 L-Tryptophanyl-tRNA(Trp) + 58 L-Valyl-tRNA(Val) + 76 L-Aspartyl-tRNA(Asp) + 76 L-Glutamyl-tRNA(Glu) -> 4122 H+ + 4122 Phosphate + 2061 ADP + 2061 GDP + 31 tRNA(Tyr) + 67 tRNA(Ala) + 28 tRNA(Arg) + 55 tRNA(Asn) + 9 tRNA(Cys) + 49 tRNA(Gln) + 63 tRNA(Gly) + 19 tRNA(His) + 64 tRNA(Ile) + 106 tRNA(Leu) + 81 tRNA(Lys) + 11 tRNA(Met) + 56 tRNA(Phe) + 53 tRNA(Pro) + 71 tRNA(Ser) + 49 tRNA(Thr) + 8 tRNA(Trp) + 58 tRNA(Val) + 76 tRNA(Asp) + 76 tRNA (Glu) + PAS_chr3_0856_peptide  (cytoplasm)

17173. r_PAS_chr3_0924_peptide_translation
   674 H2O + 337 ATP + 337 GTP + 6 L-Tyrosyl-tRNA(Tyr) + 9 L-Alanyl-tRNA(Ala) + 9 L-Arginyl-tRNA(Arg) + 6 L-Asparaginyl-tRNA(Asn) + 3 L-Cysteinyl-tRNA(Cys) + 6 L-Glutaminyl-tRNA(Gln) + 8 Glycyl-tRNA(Gly) + 2 L-Histidyl-tRNA(His) + 10 L-Isoleucyl-tRNA(Ile) + 17 L-Leucyl-tRNA(Leu) + 10 L-Lysine-tRNA (Lys) + 4 L-Methionyl-tRNA (Met) + 6 L-Phenylalanyl-tRNA(Phe) + 20 L-Prolyl-tRNA(Pro) + 11 L-Seryl-tRNA(Ser) + 4 L-Threonyl-tRNA(Thr) + 3 L-Tryptophanyl-tRNA(Trp) + 9 L-Valyl-tRNA(Val) + 12 L-Aspartyl-tRNA(Asp) + 13 L-Glutamyl-tRNA(Glu) -> 674 H+ + 674 Phosphate + 337 ADP + 337 GDP + 6 tRNA(Tyr) + 9 tRNA(Ala) + 9 tRNA(Arg) + 6 tRNA(Asn) + 3 tRNA(Cys) + 6 tRNA(Gln) + 8 tRNA(Gly) + 2 tRNA(His) + 10 tRNA(Ile) + 17 tRNA(Leu) + 10 tRNA(Lys) + 4 tRNA(Met) + 6 tRNA(Phe) + 20 tRNA(Pro) + 11 tRNA(Ser) + 4 tRNA(Thr) + 3 tRNA(Trp) + 9 tRNA(Val) + 12 tRNA(Asp) + 13 tRNA (Glu) + PAS_chr3_0924_peptide  (cytoplasm)

17174. r_PAS_chr3_0990_peptide_translation
   2646 H2O + 1323 ATP + 1323 GTP + 10 L-Tyrosyl-tRNA(Tyr) + 28 L-Alanyl-tRNA(Ala) + 29 L-Arginyl-tRNA(Arg) + 46 L-Asparaginyl-tRNA(Asn) + L-Cysteinyl-tRNA(Cys) + 28 L-Glutaminyl-tRNA(Gln) + 20 Glycyl-tRNA(Gly) + 10 L-Histidyl-tRNA(His) + 44 L-Isoleucyl-tRNA(Ile) + 56 L-Leucyl-tRNA(Leu) + 54 L-Lysine-tRNA (Lys) + 12 L-Methionyl-tRNA (Met) + 26 L-Phenylalanyl-tRNA(Phe) + 27 L-Prolyl-tRNA(Pro) + 64 L-Seryl-tRNA(Ser) + 39 L-Threonyl-tRNA(Thr) + 4 L-Tryptophanyl-tRNA(Trp) + 44 L-Valyl-tRNA(Val) + 51 L-Aspartyl-tRNA(Asp) + 68 L-Glutamyl-tRNA(Glu) -> 2646 H+ + 2646 Phosphate + 1323 ADP + 1323 GDP + 10 tRNA(Tyr) + 28 tRNA(Ala) + 29 tRNA(Arg) + 46 tRNA(Asn) + tRNA(Cys) + 28 tRNA(Gln) + 20 tRNA(Gly) + 10 tRNA(His) + 44 tRNA(Ile) + 56 tRNA(Leu) + 54 tRNA(Lys) + 12 tRNA(Met) + 26 tRNA(Phe) + 27 tRNA(Pro) + 64 tRNA(Ser) + 39 tRNA(Thr) + 4 tRNA(Trp) + 44 tRNA(Val) + 51 tRNA(Asp) + 68 tRNA (Glu) + PAS_chr3_0990_peptide  (cytoplasm)

17175. r_PAS_chr3_1014_peptide_translation
   1138 H2O + 569 ATP + 569 GTP + 7 L-Tyrosyl-tRNA(Tyr) + 19 L-Alanyl-tRNA(Ala) + 10 L-Arginyl-tRNA(Arg) + 10 L-Asparaginyl-tRNA(Asn) + 2 L-Cysteinyl-tRNA(Cys) + 11 L-Glutaminyl-tRNA(Gln) + 19 Glycyl-tRNA(Gly) + L-Histidyl-tRNA(His) + 20 L-Isoleucyl-tRNA(Ile) + 30 L-Leucyl-tRNA(Leu) + 30 L-Lysine-tRNA (Lys) + 4 L-Methionyl-tRNA (Met) + 19 L-Phenylalanyl-tRNA(Phe) + 15 L-Prolyl-tRNA(Pro) + 23 L-Seryl-tRNA(Ser) + 16 L-Threonyl-tRNA(Thr) + 4 L-Tryptophanyl-tRNA(Trp) + 21 L-Valyl-tRNA(Val) + 9 L-Aspartyl-tRNA(Asp) + 14 L-Glutamyl-tRNA(Glu) -> 1138 H+ + 1138 Phosphate + 569 ADP + 569 GDP + 7 tRNA(Tyr) + 19 tRNA(Ala) + 10 tRNA(Arg) + 10 tRNA(Asn) + 2 tRNA(Cys) + 11 tRNA(Gln) + 19 tRNA(Gly) + tRNA(His) + 20 tRNA(Ile) + 30 tRNA(Leu) + 30 tRNA(Lys) + 4 tRNA(Met) + 19 tRNA(Phe) + 15 tRNA(Pro) + 23 tRNA(Ser) + 16 tRNA(Thr) + 4 tRNA(Trp) + 21 tRNA(Val) + 9 tRNA(Asp) + 14 tRNA (Glu) + PAS_chr3_1014_peptide  (cytoplasm)

17176. r_PAS_chr3_1018_peptide_translation
   2726 H2O + 1363 ATP + 1363 GTP + 48 L-Tyrosyl-tRNA(Tyr) + 65 L-Alanyl-tRNA(Ala) + 26 L-Arginyl-tRNA(Arg) + 39 L-Asparaginyl-tRNA(Asn) + 9 L-Cysteinyl-tRNA(Cys) + 30 L-Glutaminyl-tRNA(Gln) + 31 Glycyl-tRNA(Gly) + 16 L-Histidyl-tRNA(His) + 34 L-Isoleucyl-tRNA(Ile) + 90 L-Leucyl-tRNA(Leu) + 32 L-Lysine-tRNA (Lys) + 20 L-Methionyl-tRNA (Met) + 29 L-Phenylalanyl-tRNA(Phe) + 30 L-Prolyl-tRNA(Pro) + 44 L-Seryl-tRNA(Ser) + 33 L-Threonyl-tRNA(Thr) + 3 L-Tryptophanyl-tRNA(Trp) + 29 L-Valyl-tRNA(Val) + 37 L-Aspartyl-tRNA(Asp) + 36 L-Glutamyl-tRNA(Glu) -> 2726 H+ + 2726 Phosphate + 1363 ADP + 1363 GDP + 48 tRNA(Tyr) + 65 tRNA(Ala) + 26 tRNA(Arg) + 39 tRNA(Asn) + 9 tRNA(Cys) + 30 tRNA(Gln) + 31 tRNA(Gly) + 16 tRNA(His) + 34 tRNA(Ile) + 90 tRNA(Leu) + 32 tRNA(Lys) + 20 tRNA(Met) + 29 tRNA(Phe) + 30 tRNA(Pro) + 44 tRNA(Ser) + 33 tRNA(Thr) + 3 tRNA(Trp) + 29 tRNA(Val) + 37 tRNA(Asp) + 36 tRNA (Glu) + PAS_chr3_1018_peptide  (cytoplasm)

17177. r_PAS_chr3_1098_peptide_translation
   766 H2O + 383 ATP + 383 GTP + 8 L-Tyrosyl-tRNA(Tyr) + 7 L-Alanyl-tRNA(Ala) + 8 L-Arginyl-tRNA(Arg) + 12 L-Asparaginyl-tRNA(Asn) + 4 L-Cysteinyl-tRNA(Cys) + 9 L-Glutaminyl-tRNA(Gln) + 11 Glycyl-tRNA(Gly) + 5 L-Histidyl-tRNA(His) + 12 L-Isoleucyl-tRNA(Ile) + 22 L-Leucyl-tRNA(Leu) + 9 L-Lysine-tRNA (Lys) + 4 L-Methionyl-tRNA (Met) + 6 L-Phenylalanyl-tRNA(Phe) + 5 L-Prolyl-tRNA(Pro) + 13 L-Seryl-tRNA(Ser) + 15 L-Threonyl-tRNA(Thr) + 2 L-Tryptophanyl-tRNA(Trp) + 14 L-Valyl-tRNA(Val) + 12 L-Aspartyl-tRNA(Asp) + 13 L-Glutamyl-tRNA(Glu) -> 766 H+ + 766 Phosphate + 383 ADP + 383 GDP + 8 tRNA(Tyr) + 7 tRNA(Ala) + 8 tRNA(Arg) + 12 tRNA(Asn) + 4 tRNA(Cys) + 9 tRNA(Gln) + 11 tRNA(Gly) + 5 tRNA(His) + 12 tRNA(Ile) + 22 tRNA(Leu) + 9 tRNA(Lys) + 4 tRNA(Met) + 6 tRNA(Phe) + 5 tRNA(Pro) + 13 tRNA(Ser) + 15 tRNA(Thr) + 2 tRNA(Trp) + 14 tRNA(Val) + 12 tRNA(Asp) + 13 tRNA (Glu) + PAS_chr3_1098_peptide  (cytoplasm)

17178. r_PAS_chr3_1167_peptide_translation
   818 H2O + 409 ATP + 409 GTP + 9 L-Tyrosyl-tRNA(Tyr) + 12 L-Alanyl-tRNA(Ala) + 8 L-Arginyl-tRNA(Arg) + 11 L-Asparaginyl-tRNA(Asn) + 3 L-Cysteinyl-tRNA(Cys) + 12 L-Glutaminyl-tRNA(Gln) + 16 Glycyl-tRNA(Gly) + L-Histidyl-tRNA(His) + 16 L-Isoleucyl-tRNA(Ile) + 17 L-Leucyl-tRNA(Leu) + 13 L-Lysine-tRNA (Lys) + 5 L-Methionyl-tRNA (Met) + 8 L-Phenylalanyl-tRNA(Phe) + L-Prolyl-tRNA(Pro) + 17 L-Seryl-tRNA(Ser) + 14 L-Threonyl-tRNA(Thr) + 2 L-Tryptophanyl-tRNA(Trp) + 13 L-Valyl-tRNA(Val) + 15 L-Aspartyl-tRNA(Asp) + 11 L-Glutamyl-tRNA(Glu) -> 818 H+ + 818 Phosphate + 409 ADP + 409 GDP + 9 tRNA(Tyr) + 12 tRNA(Ala) + 8 tRNA(Arg) + 11 tRNA(Asn) + 3 tRNA(Cys) + 12 tRNA(Gln) + 16 tRNA(Gly) + tRNA(His) + 16 tRNA(Ile) + 17 tRNA(Leu) + 13 tRNA(Lys) + 5 tRNA(Met) + 8 tRNA(Phe) + tRNA(Pro) + 17 tRNA(Ser) + 14 tRNA(Thr) + 2 tRNA(Trp) + 13 tRNA(Val) + 15 tRNA(Asp) + 11 tRNA (Glu) + PAS_chr3_1167_peptide  (cytoplasm)

17179. r_PAS_chr3_1229_peptide_translation
   3598 H2O + 1799 ATP + 1799 GTP + 38 L-Tyrosyl-tRNA(Tyr) + 26 L-Alanyl-tRNA(Ala) + 35 L-Arginyl-tRNA(Arg) + 69 L-Asparaginyl-tRNA(Asn) + 9 L-Cysteinyl-tRNA(Cys) + 46 L-Glutaminyl-tRNA(Gln) + 26 Glycyl-tRNA(Gly) + 22 L-Histidyl-tRNA(His) + 64 L-Isoleucyl-tRNA(Ile) + 127 L-Leucyl-tRNA(Leu) + 64 L-Lysine-tRNA (Lys) + 14 L-Methionyl-tRNA (Met) + 44 L-Phenylalanyl-tRNA(Phe) + 20 L-Prolyl-tRNA(Pro) + 70 L-Seryl-tRNA(Ser) + 44 L-Threonyl-tRNA(Thr) + 7 L-Tryptophanyl-tRNA(Trp) + 46 L-Valyl-tRNA(Val) + 71 L-Aspartyl-tRNA(Asp) + 57 L-Glutamyl-tRNA(Glu) -> 3598 H+ + 3598 Phosphate + 1799 ADP + 1799 GDP + 38 tRNA(Tyr) + 26 tRNA(Ala) + 35 tRNA(Arg) + 69 tRNA(Asn) + 9 tRNA(Cys) + 46 tRNA(Gln) + 26 tRNA(Gly) + 22 tRNA(His) + 64 tRNA(Ile) + 127 tRNA(Leu) + 64 tRNA(Lys) + 14 tRNA(Met) + 44 tRNA(Phe) + 20 tRNA(Pro) + 70 tRNA(Ser) + 44 tRNA(Thr) + 7 tRNA(Trp) + 46 tRNA(Val) + 71 tRNA(Asp) + 57 tRNA (Glu) + PAS_chr3_1229_peptide  (cytoplasm)

17180. r_PAS_chr3_1259_peptide_translation
   1078 H2O + 539 ATP + 539 GTP + 8 L-Tyrosyl-tRNA(Tyr) + 17 L-Alanyl-tRNA(Ala) + 22 L-Arginyl-tRNA(Arg) + 16 L-Asparaginyl-tRNA(Asn) + 8 L-Cysteinyl-tRNA(Cys) + 9 L-Glutaminyl-tRNA(Gln) + 12 Glycyl-tRNA(Gly) + 3 L-Histidyl-tRNA(His) + 14 L-Isoleucyl-tRNA(Ile) + 29 L-Leucyl-tRNA(Leu) + 13 L-Lysine-tRNA (Lys) + 4 L-Methionyl-tRNA (Met) + 14 L-Phenylalanyl-tRNA(Phe) + 5 L-Prolyl-tRNA(Pro) + 20 L-Seryl-tRNA(Ser) + 14 L-Threonyl-tRNA(Thr) + 3 L-Tryptophanyl-tRNA(Trp) + 25 L-Valyl-tRNA(Val) + 10 L-Aspartyl-tRNA(Asp) + 23 L-Glutamyl-tRNA(Glu) -> 1078 H+ + 1078 Phosphate + 539 ADP + 539 GDP + 8 tRNA(Tyr) + 17 tRNA(Ala) + 22 tRNA(Arg) + 16 tRNA(Asn) + 8 tRNA(Cys) + 9 tRNA(Gln) + 12 tRNA(Gly) + 3 tRNA(His) + 14 tRNA(Ile) + 29 tRNA(Leu) + 13 tRNA(Lys) + 4 tRNA(Met) + 14 tRNA(Phe) + 5 tRNA(Pro) + 20 tRNA(Ser) + 14 tRNA(Thr) + 3 tRNA(Trp) + 25 tRNA(Val) + 10 tRNA(Asp) + 23 tRNA (Glu) + PAS_chr3_1259_peptide  (cytoplasm)

17181. r_PAS_chr4_0078_peptide_translation
   2910 H2O + 1455 ATP + 1455 GTP + 13 L-Tyrosyl-tRNA(Tyr) + 35 L-Alanyl-tRNA(Ala) + 38 L-Arginyl-tRNA(Arg) + 43 L-Asparaginyl-tRNA(Asn) + 6 L-Cysteinyl-tRNA(Cys) + 44 L-Glutaminyl-tRNA(Gln) + 24 Glycyl-tRNA(Gly) + 21 L-Histidyl-tRNA(His) + 46 L-Isoleucyl-tRNA(Ile) + 85 L-Leucyl-tRNA(Leu) + 60 L-Lysine-tRNA (Lys) + 15 L-Methionyl-tRNA (Met) + 29 L-Phenylalanyl-tRNA(Phe) + 24 L-Prolyl-tRNA(Pro) + 72 L-Seryl-tRNA(Ser) + 41 L-Threonyl-tRNA(Thr) + 5 L-Tryptophanyl-tRNA(Trp) + 31 L-Valyl-tRNA(Val) + 48 L-Aspartyl-tRNA(Asp) + 47 L-Glutamyl-tRNA(Glu) -> 2910 H+ + 2910 Phosphate + 1455 ADP + 1455 GDP + 13 tRNA(Tyr) + 35 tRNA(Ala) + 38 tRNA(Arg) + 43 tRNA(Asn) + 6 tRNA(Cys) + 44 tRNA(Gln) + 24 tRNA(Gly) + 21 tRNA(His) + 46 tRNA(Ile) + 85 tRNA(Leu) + 60 tRNA(Lys) + 15 tRNA(Met) + 29 tRNA(Phe) + 24 tRNA(Pro) + 72 tRNA(Ser) + 41 tRNA(Thr) + 5 tRNA(Trp) + 31 tRNA(Val) + 48 tRNA(Asp) + 47 tRNA (Glu) + PAS_chr4_0078_peptide  (cytoplasm)

17182. r_PAS_chr4_0088_peptide_translation
   5622 H2O + 2811 ATP + 2811 GTP + 35 L-Tyrosyl-tRNA(Tyr) + 59 L-Alanyl-tRNA(Ala) + 51 L-Arginyl-tRNA(Arg) + 76 L-Asparaginyl-tRNA(Asn) + 12 L-Cysteinyl-tRNA(Cys) + 79 L-Glutaminyl-tRNA(Gln) + 47 Glycyl-tRNA(Gly) + 22 L-Histidyl-tRNA(His) + 93 L-Isoleucyl-tRNA(Ile) + 189 L-Leucyl-tRNA(Leu) + 106 L-Lysine-tRNA (Lys) + 23 L-Methionyl-tRNA (Met) + 42 L-Phenylalanyl-tRNA(Phe) + 43 L-Prolyl-tRNA(Pro) + 123 L-Seryl-tRNA(Ser) + 69 L-Threonyl-tRNA(Thr) + 4 L-Tryptophanyl-tRNA(Trp) + 70 L-Valyl-tRNA(Val) + 90 L-Aspartyl-tRNA(Asp) + 172 L-Glutamyl-tRNA(Glu) -> 5622 H+ + 5622 Phosphate + 2811 ADP + 2811 GDP + 35 tRNA(Tyr) + 59 tRNA(Ala) + 51 tRNA(Arg) + 76 tRNA(Asn) + 12 tRNA(Cys) + 79 tRNA(Gln) + 47 tRNA(Gly) + 22 tRNA(His) + 93 tRNA(Ile) + 189 tRNA(Leu) + 106 tRNA(Lys) + 23 tRNA(Met) + 42 tRNA(Phe) + 43 tRNA(Pro) + 123 tRNA(Ser) + 69 tRNA(Thr) + 4 tRNA(Trp) + 70 tRNA(Val) + 90 tRNA(Asp) + 172 tRNA (Glu) + PAS_chr4_0088_peptide  (cytoplasm)

17183. r_PAS_chr4_0103_peptide_translation
   1490 H2O + 745 ATP + 745 GTP + 19 L-Tyrosyl-tRNA(Tyr) + 27 L-Alanyl-tRNA(Ala) + 18 L-Arginyl-tRNA(Arg) + 16 L-Asparaginyl-tRNA(Asn) + L-Cysteinyl-tRNA(Cys) + 13 L-Glutaminyl-tRNA(Gln) + 19 Glycyl-tRNA(Gly) + 11 L-Histidyl-tRNA(His) + 14 L-Isoleucyl-tRNA(Ile) + 42 L-Leucyl-tRNA(Leu) + 26 L-Lysine-tRNA (Lys) + 13 L-Methionyl-tRNA (Met) + 16 L-Phenylalanyl-tRNA(Phe) + 21 L-Prolyl-tRNA(Pro) + 23 L-Seryl-tRNA(Ser) + 18 L-Threonyl-tRNA(Thr) + 5 L-Tryptophanyl-tRNA(Trp) + 27 L-Valyl-tRNA(Val) + 16 L-Aspartyl-tRNA(Asp) + 27 L-Glutamyl-tRNA(Glu) -> 1490 H+ + 1490 Phosphate + 745 ADP + 745 GDP + 19 tRNA(Tyr) + 27 tRNA(Ala) + 18 tRNA(Arg) + 16 tRNA(Asn) + tRNA(Cys) + 13 tRNA(Gln) + 19 tRNA(Gly) + 11 tRNA(His) + 14 tRNA(Ile) + 42 tRNA(Leu) + 26 tRNA(Lys) + 13 tRNA(Met) + 16 tRNA(Phe) + 21 tRNA(Pro) + 23 tRNA(Ser) + 18 tRNA(Thr) + 5 tRNA(Trp) + 27 tRNA(Val) + 16 tRNA(Asp) + 27 tRNA (Glu) + PAS_chr4_0103_peptide  (cytoplasm)

17184. r_PAS_chr4_0156_peptide_translation
   2118 H2O + 1059 ATP + 1059 GTP + 15 L-Tyrosyl-tRNA(Tyr) + 29 L-Alanyl-tRNA(Ala) + 28 L-Arginyl-tRNA(Arg) + 33 L-Asparaginyl-tRNA(Asn) + 9 L-Cysteinyl-tRNA(Cys) + 24 L-Glutaminyl-tRNA(Gln) + 19 Glycyl-tRNA(Gly) + 11 L-Histidyl-tRNA(His) + 40 L-Isoleucyl-tRNA(Ile) + 65 L-Leucyl-tRNA(Leu) + 17 L-Lysine-tRNA (Lys) + 14 L-Methionyl-tRNA (Met) + 25 L-Phenylalanyl-tRNA(Phe) + 19 L-Prolyl-tRNA(Pro) + 55 L-Seryl-tRNA(Ser) + 29 L-Threonyl-tRNA(Thr) + 9 L-Tryptophanyl-tRNA(Trp) + 36 L-Valyl-tRNA(Val) + 28 L-Aspartyl-tRNA(Asp) + 24 L-Glutamyl-tRNA(Glu) -> 2118 H+ + 2118 Phosphate + 1059 ADP + 1059 GDP + 15 tRNA(Tyr) + 29 tRNA(Ala) + 28 tRNA(Arg) + 33 tRNA(Asn) + 9 tRNA(Cys) + 24 tRNA(Gln) + 19 tRNA(Gly) + 11 tRNA(His) + 40 tRNA(Ile) + 65 tRNA(Leu) + 17 tRNA(Lys) + 14 tRNA(Met) + 25 tRNA(Phe) + 19 tRNA(Pro) + 55 tRNA(Ser) + 29 tRNA(Thr) + 9 tRNA(Trp) + 36 tRNA(Val) + 28 tRNA(Asp) + 24 tRNA (Glu) + PAS_chr4_0156_peptide  (cytoplasm)

17185. r_PAS_chr4_0225_peptide_translation
   3634 H2O + 1817 ATP + 1817 GTP + 25 L-Tyrosyl-tRNA(Tyr) + 65 L-Alanyl-tRNA(Ala) + 33 L-Arginyl-tRNA(Arg) + 49 L-Asparaginyl-tRNA(Asn) + 11 L-Cysteinyl-tRNA(Cys) + 25 L-Glutaminyl-tRNA(Gln) + 34 Glycyl-tRNA(Gly) + 17 L-Histidyl-tRNA(His) + 61 L-Isoleucyl-tRNA(Ile) + 96 L-Leucyl-tRNA(Leu) + 57 L-Lysine-tRNA (Lys) + 17 L-Methionyl-tRNA (Met) + 47 L-Phenylalanyl-tRNA(Phe) + 29 L-Prolyl-tRNA(Pro) + 95 L-Seryl-tRNA(Ser) + 50 L-Threonyl-tRNA(Thr) + 2 L-Tryptophanyl-tRNA(Trp) + 74 L-Valyl-tRNA(Val) + 52 L-Aspartyl-tRNA(Asp) + 69 L-Glutamyl-tRNA(Glu) -> 3634 H+ + 3634 Phosphate + 1817 ADP + 1817 GDP + 25 tRNA(Tyr) + 65 tRNA(Ala) + 33 tRNA(Arg) + 49 tRNA(Asn) + 11 tRNA(Cys) + 25 tRNA(Gln) + 34 tRNA(Gly) + 17 tRNA(His) + 61 tRNA(Ile) + 96 tRNA(Leu) + 57 tRNA(Lys) + 17 tRNA(Met) + 47 tRNA(Phe) + 29 tRNA(Pro) + 95 tRNA(Ser) + 50 tRNA(Thr) + 2 tRNA(Trp) + 74 tRNA(Val) + 52 tRNA(Asp) + 69 tRNA (Glu) + PAS_chr4_0225_peptide  (cytoplasm)

17186. r_PAS_chr4_0261_peptide_translation
   1530 H2O + 765 ATP + 765 GTP + 19 L-Tyrosyl-tRNA(Tyr) + 19 L-Alanyl-tRNA(Ala) + 20 L-Arginyl-tRNA(Arg) + 27 L-Asparaginyl-tRNA(Asn) + 4 L-Cysteinyl-tRNA(Cys) + 12 L-Glutaminyl-tRNA(Gln) + 16 Glycyl-tRNA(Gly) + 9 L-Histidyl-tRNA(His) + 21 L-Isoleucyl-tRNA(Ile) + 41 L-Leucyl-tRNA(Leu) + 19 L-Lysine-tRNA (Lys) + 10 L-Methionyl-tRNA (Met) + 21 L-Phenylalanyl-tRNA(Phe) + 11 L-Prolyl-tRNA(Pro) + 34 L-Seryl-tRNA(Ser) + 23 L-Threonyl-tRNA(Thr) + 3 L-Tryptophanyl-tRNA(Trp) + 20 L-Valyl-tRNA(Val) + 31 L-Aspartyl-tRNA(Asp) + 22 L-Glutamyl-tRNA(Glu) -> 1530 H+ + 1530 Phosphate + 765 ADP + 765 GDP + 19 tRNA(Tyr) + 19 tRNA(Ala) + 20 tRNA(Arg) + 27 tRNA(Asn) + 4 tRNA(Cys) + 12 tRNA(Gln) + 16 tRNA(Gly) + 9 tRNA(His) + 21 tRNA(Ile) + 41 tRNA(Leu) + 19 tRNA(Lys) + 10 tRNA(Met) + 21 tRNA(Phe) + 11 tRNA(Pro) + 34 tRNA(Ser) + 23 tRNA(Thr) + 3 tRNA(Trp) + 20 tRNA(Val) + 31 tRNA(Asp) + 22 tRNA (Glu) + PAS_chr4_0261_peptide  (cytoplasm)

17187. r_PAS_chr4_0297_peptide_translation
   2294 H2O + 1147 ATP + 1147 GTP + 10 L-Tyrosyl-tRNA(Tyr) + 37 L-Alanyl-tRNA(Ala) + 22 L-Arginyl-tRNA(Arg) + 35 L-Asparaginyl-tRNA(Asn) + 4 L-Cysteinyl-tRNA(Cys) + 33 L-Glutaminyl-tRNA(Gln) + 27 Glycyl-tRNA(Gly) + 9 L-Histidyl-tRNA(His) + 31 L-Isoleucyl-tRNA(Ile) + 61 L-Leucyl-tRNA(Leu) + 42 L-Lysine-tRNA (Lys) + 8 L-Methionyl-tRNA (Met) + 24 L-Phenylalanyl-tRNA(Phe) + 27 L-Prolyl-tRNA(Pro) + 59 L-Seryl-tRNA(Ser) + 28 L-Threonyl-tRNA(Thr) + 4 L-Tryptophanyl-tRNA(Trp) + 36 L-Valyl-tRNA(Val) + 39 L-Aspartyl-tRNA(Asp) + 37 L-Glutamyl-tRNA(Glu) -> 2294 H+ + 2294 Phosphate + 1147 ADP + 1147 GDP + 10 tRNA(Tyr) + 37 tRNA(Ala) + 22 tRNA(Arg) + 35 tRNA(Asn) + 4 tRNA(Cys) + 33 tRNA(Gln) + 27 tRNA(Gly) + 9 tRNA(His) + 31 tRNA(Ile) + 61 tRNA(Leu) + 42 tRNA(Lys) + 8 tRNA(Met) + 24 tRNA(Phe) + 27 tRNA(Pro) + 59 tRNA(Ser) + 28 tRNA(Thr) + 4 tRNA(Trp) + 36 tRNA(Val) + 39 tRNA(Asp) + 37 tRNA (Glu) + PAS_chr4_0297_peptide  (cytoplasm)

17188. r_PAS_chr4_0322_peptide_translation
   2078 H2O + 1039 ATP + 1039 GTP + 6 L-Tyrosyl-tRNA(Tyr) + 37 L-Alanyl-tRNA(Ala) + 20 L-Arginyl-tRNA(Arg) + 25 L-Asparaginyl-tRNA(Asn) + 4 L-Cysteinyl-tRNA(Cys) + 36 L-Glutaminyl-tRNA(Gln) + 51 Glycyl-tRNA(Gly) + 3 L-Histidyl-tRNA(His) + 31 L-Isoleucyl-tRNA(Ile) + 34 L-Leucyl-tRNA(Leu) + 46 L-Lysine-tRNA (Lys) + 47 L-Methionyl-tRNA (Met) + 21 L-Phenylalanyl-tRNA(Phe) + 14 L-Prolyl-tRNA(Pro) + 33 L-Seryl-tRNA(Ser) + 23 L-Threonyl-tRNA(Thr) + 31 L-Valyl-tRNA(Val) + 26 L-Aspartyl-tRNA(Asp) + 31 L-Glutamyl-tRNA(Glu) -> 2078 H+ + 2078 Phosphate + 1039 ADP + 1039 GDP + 6 tRNA(Tyr) + 37 tRNA(Ala) + 20 tRNA(Arg) + 25 tRNA(Asn) + 4 tRNA(Cys) + 36 tRNA(Gln) + 51 tRNA(Gly) + 3 tRNA(His) + 31 tRNA(Ile) + 34 tRNA(Leu) + 46 tRNA(Lys) + 47 tRNA(Met) + 21 tRNA(Phe) + 14 tRNA(Pro) + 33 tRNA(Ser) + 23 tRNA(Thr) + 31 tRNA(Val) + 26 tRNA(Asp) + 31 tRNA (Glu) + PAS_chr4_0322_peptide  (cytoplasm)

17189. r_PAS_chr4_0395_peptide_translation
   2662 H2O + 1331 ATP + 1331 GTP + 21 L-Tyrosyl-tRNA(Tyr) + 46 L-Alanyl-tRNA(Ala) + 14 L-Arginyl-tRNA(Arg) + 23 L-Asparaginyl-tRNA(Asn) + 3 L-Cysteinyl-tRNA(Cys) + 21 L-Glutaminyl-tRNA(Gln) + 29 Glycyl-tRNA(Gly) + 11 L-Histidyl-tRNA(His) + 43 L-Isoleucyl-tRNA(Ile) + 69 L-Leucyl-tRNA(Leu) + 58 L-Lysine-tRNA (Lys) + 5 L-Methionyl-tRNA (Met) + 24 L-Phenylalanyl-tRNA(Phe) + 31 L-Prolyl-tRNA(Pro) + 60 L-Seryl-tRNA(Ser) + 38 L-Threonyl-tRNA(Thr) + 7 L-Tryptophanyl-tRNA(Trp) + 60 L-Valyl-tRNA(Val) + 48 L-Aspartyl-tRNA(Asp) + 54 L-Glutamyl-tRNA(Glu) -> 2662 H+ + 2662 Phosphate + 1331 ADP + 1331 GDP + 21 tRNA(Tyr) + 46 tRNA(Ala) + 14 tRNA(Arg) + 23 tRNA(Asn) + 3 tRNA(Cys) + 21 tRNA(Gln) + 29 tRNA(Gly) + 11 tRNA(His) + 43 tRNA(Ile) + 69 tRNA(Leu) + 58 tRNA(Lys) + 5 tRNA(Met) + 24 tRNA(Phe) + 31 tRNA(Pro) + 60 tRNA(Ser) + 38 tRNA(Thr) + 7 tRNA(Trp) + 60 tRNA(Val) + 48 tRNA(Asp) + 54 tRNA (Glu) + PAS_chr4_0395_peptide  (cytoplasm)

17190. r_PAS_chr4_0403_peptide_translation
   798 H2O + 399 ATP + 399 GTP + 10 L-Tyrosyl-tRNA(Tyr) + 8 L-Alanyl-tRNA(Ala) + 7 L-Arginyl-tRNA(Arg) + 8 L-Asparaginyl-tRNA(Asn) + 16 L-Glutaminyl-tRNA(Gln) + 4 Glycyl-tRNA(Gly) + L-Histidyl-tRNA(His) + 16 L-Isoleucyl-tRNA(Ile) + 25 L-Leucyl-tRNA(Leu) + 18 L-Lysine-tRNA (Lys) + 3 L-Methionyl-tRNA (Met) + 11 L-Phenylalanyl-tRNA(Phe) + 10 L-Prolyl-tRNA(Pro) + 17 L-Seryl-tRNA(Ser) + 11 L-Threonyl-tRNA(Thr) + 5 L-Tryptophanyl-tRNA(Trp) + 13 L-Valyl-tRNA(Val) + 8 L-Aspartyl-tRNA(Asp) + 8 L-Glutamyl-tRNA(Glu) -> 798 H+ + 798 Phosphate + 399 ADP + 399 GDP + 10 tRNA(Tyr) + 8 tRNA(Ala) + 7 tRNA(Arg) + 8 tRNA(Asn) + 16 tRNA(Gln) + 4 tRNA(Gly) + tRNA(His) + 16 tRNA(Ile) + 25 tRNA(Leu) + 18 tRNA(Lys) + 3 tRNA(Met) + 11 tRNA(Phe) + 10 tRNA(Pro) + 17 tRNA(Ser) + 11 tRNA(Thr) + 5 tRNA(Trp) + 13 tRNA(Val) + 8 tRNA(Asp) + 8 tRNA (Glu) + PAS_chr4_0403_peptide  (cytoplasm)

17191. r_PAS_chr4_0484_peptide_translation
   3574 H2O + 1787 ATP + 1787 GTP + 29 L-Tyrosyl-tRNA(Tyr) + 51 L-Alanyl-tRNA(Ala) + 40 L-Arginyl-tRNA(Arg) + 35 L-Asparaginyl-tRNA(Asn) + 12 L-Cysteinyl-tRNA(Cys) + 48 L-Glutaminyl-tRNA(Gln) + 52 Glycyl-tRNA(Gly) + 22 L-Histidyl-tRNA(His) + 49 L-Isoleucyl-tRNA(Ile) + 100 L-Leucyl-tRNA(Leu) + 41 L-Lysine-tRNA (Lys) + 22 L-Methionyl-tRNA (Met) + 40 L-Phenylalanyl-tRNA(Phe) + 57 L-Prolyl-tRNA(Pro) + 95 L-Seryl-tRNA(Ser) + 51 L-Threonyl-tRNA(Thr) + 3 L-Tryptophanyl-tRNA(Trp) + 62 L-Valyl-tRNA(Val) + 50 L-Aspartyl-tRNA(Asp) + 34 L-Glutamyl-tRNA(Glu) -> 3574 H+ + 3574 Phosphate + 1787 ADP + 1787 GDP + 29 tRNA(Tyr) + 51 tRNA(Ala) + 40 tRNA(Arg) + 35 tRNA(Asn) + 12 tRNA(Cys) + 48 tRNA(Gln) + 52 tRNA(Gly) + 22 tRNA(His) + 49 tRNA(Ile) + 100 tRNA(Leu) + 41 tRNA(Lys) + 22 tRNA(Met) + 40 tRNA(Phe) + 57 tRNA(Pro) + 95 tRNA(Ser) + 51 tRNA(Thr) + 3 tRNA(Trp) + 62 tRNA(Val) + 50 tRNA(Asp) + 34 tRNA (Glu) + PAS_chr4_0484_peptide  (cytoplasm)

17192. r_PAS_chr4_0552_peptide_translation
   2586 H2O + 1293 ATP + 1293 GTP + 10 L-Tyrosyl-tRNA(Tyr) + 70 L-Alanyl-tRNA(Ala) + 26 L-Arginyl-tRNA(Arg) + 33 L-Asparaginyl-tRNA(Asn) + 3 L-Cysteinyl-tRNA(Cys) + 22 L-Glutaminyl-tRNA(Gln) + 52 Glycyl-tRNA(Gly) + 4 L-Histidyl-tRNA(His) + 39 L-Isoleucyl-tRNA(Ile) + 46 L-Leucyl-tRNA(Leu) + 50 L-Lysine-tRNA (Lys) + 10 L-Methionyl-tRNA (Met) + 30 L-Phenylalanyl-tRNA(Phe) + 26 L-Prolyl-tRNA(Pro) + 37 L-Seryl-tRNA(Ser) + 47 L-Threonyl-tRNA(Thr) + L-Tryptophanyl-tRNA(Trp) + 40 L-Valyl-tRNA(Val) + 46 L-Aspartyl-tRNA(Asp) + 54 L-Glutamyl-tRNA(Glu) -> 2586 H+ + 2586 Phosphate + 1293 ADP + 1293 GDP + 10 tRNA(Tyr) + 70 tRNA(Ala) + 26 tRNA(Arg) + 33 tRNA(Asn) + 3 tRNA(Cys) + 22 tRNA(Gln) + 52 tRNA(Gly) + 4 tRNA(His) + 39 tRNA(Ile) + 46 tRNA(Leu) + 50 tRNA(Lys) + 10 tRNA(Met) + 30 tRNA(Phe) + 26 tRNA(Pro) + 37 tRNA(Ser) + 47 tRNA(Thr) + tRNA(Trp) + 40 tRNA(Val) + 46 tRNA(Asp) + 54 tRNA (Glu) + PAS_chr4_0552_peptide  (cytoplasm)